Cardiolipin Biosynthesis CL(i-12:0/14:0/i-20:0/i-22:0) (SMP0676132)

Organism: Rattus norvegicus
Category: Metabolite Pathway / Metabolic
Propagated by homology from SMP0231246

Description:
Cardiolipin (CL) is an important component of the inner mitochondrial membrane where it constitutes about 20% of the total lipid composition. It is essential for the optimal function of numerous enzymes that are involved in mitochondrial energy metabolism (Wikipedia). Cardiolipin biosynthesis occurs mainly in the mitochondria, but there also exists an alternative synthesis route for CDP-diacylglycerol that takes place in the endoplasmic reticulum. This second route may supplement this pathway. All membrane-localized enzymes are coloured dark green in the image. First, dihydroxyacetone phosphate (or glycerone phosphate) from glycolysis is used by the cytosolic enzyme glycerol-3-phosphate dehydrogenase [NAD(+)] to synthesize sn-glycerol 3-phosphate. Second, the mitochondrial outer membrane enzyme glycerol-3-phosphate acyltransferase esterifies an acyl-group to the sn-1 position of sn-glycerol 3-phosphate to form 1-acyl-sn-glycerol 3-phosphate (lysophosphatidic acid or LPA). Third, the enzyme 1-acyl-sn-glycerol-3-phosphate acyltransferase converts LPA into phosphatidic acid (PA or 1,2-diacyl-sn-glycerol 3-phosphate) by esterifying an acyl-group to the sn-2 position of the glycerol backbone. PA is then transferred to the inner mitochondrial membrane to continue cardiolipin synthesis. Fourth, magnesium-dependent phosphatidate cytidylyltransferase catalyzes the conversion of PA into CDP-diacylglycerol. Fifth, CDP-diacylglycerol--glycerol-3-phosphate 3-phosphatidyltransferase synthesizes phosphatidylglycerophosphate (PGP). Sixth, phosphatidylglycerophosphatase and protein-tyrosine phosphatase dephosphorylates PGP to form phosphatidylglycerol (PG). Last, cardiolipin synthase catalyzes the synthesis of cardiolipin by transferring a phosphatidyl group from a second CDP-diacylglycerol to PG. It requires a divalent metal cation cofactor.

References:
PMID 15057822, PMID 22673903, PMID 15489334, PMID 15632090